L-glutamine biosynthesis I in an organism or community that the file does not name
Subsystem of L_lactis_310 (DriesClose/Validation-PaRMMoSaHN), a genome-scale metabolic model of an organism or community that the file does not name. It holds 3 reactions and 1 gene.

1. L-Glutamate:ammonia ligase (ADP-forming) (rxn00187_c0), EC 6.3.1.2
   ATP + L-Glutamate + NH3 => Phosphate + H+ + ADP + L-Glutamine  (cytosol)
   Genes: MAHDIM_12495

2. glutamine synthetase, putative (rxn31278_c0), EC 6.3.1.2
   ATP + NH3 + Undecaprenyl-diphospho-N-acetylmuramoyl-(N-acetylglucosamine)-L-alanyl-D-glutamyl-L-lysyl-D-alanyl-D-alanine => Phosphate + H+ + ADP + Undecaprenyl-diphospho-N-acetylmuramoyl-(N-acetylglucosamine)-L-alanyl-D-glutaminyl-L-lysyl-D-alanyl-D-alanine  (cytosol)
   Genes: MAHDIM_12495

3. glutamine synthetase, putative (rxn31279_c0), EC 6.3.1.2
   ATP + NH3 + Undecaprenyl-diphospho-N-acetylmuramoyl--N-acetylglucosamine-L-ala-D-glu-meso-2-6-diaminopimeloyl-D-ala-D-ala => Phosphate + H+ + ADP + Undecaprenyl-diphospho-N-acetylmuramoyl-(N-acetylglucosamine)-L-alanyl-D-glutaminyl-meso-2,6-diaminopimeloyl-D-alanyl-D-alanine  (cytosol)
   Genes: MAHDIM_12495